Folate biosynthesis in Sneathia sanguinegens
Subsystem of 40543.27 (emmamglass/ProbioticsAndWomensHealth), a genome-scale metabolic model of Sneathia sanguinegens. It holds 5 reactions and 2 genes.
The model file names no subsystems; reactions are grouped by the subsystem or pathway that their identifiers have in BiGG, VMH, KEGG or MetaCyc, so a group may be only a fragment of its pathway.
The model names genes by KEGG entries, such as sns:VC03_04885. These are probably homologs, not this organism's own genes.

- H2O + GTP -> Formamidopyrimidine nucleoside triphosphate + H+ in the cytosol. Gtp 8,9-Hydrolase (EC 3.5.4.16), encoded by sns:VC03_04885.
- H2O + Formamidopyrimidine nucleoside triphosphate <-> 2,5-Diaminopyrimidine nucleoside triphosphate + Formate + H+ in the cytosol. Formamidopyrimidine Nucleoside Triphosphate Amidohydrolase (EC 3.5.4.16), encoded by sns:VC03_04885.
- 2,5-Diaminopyrimidine nucleoside triphosphate <-> 2,5-Diamino-6-(5'-triphosphoryl-3',4'-trihydroxy-2'-oxopentyl)- amino-4-oxopyrimidine in the cytosol. 2,5-Diaminopyrimidine Nucleoside Triphosphate Mutase (EC 3.5.4.16), encoded by sns:VC03_04885.
- 2,5-Diamino-6-(5'-triphosphoryl-3',4'-trihydroxy-2'-oxopentyl)- amino-4-oxopyrimidine -> 7,8-Dihydroneopterin 3'-triphosphate + H2O in the cytosol. 2-Amino-4-Hydroxy-6-(Erythro-1,2,3-Trihydroxypropyl) Dihydropteridine Triphosphate Hydrolase (EC 3.5.4.16), encoded by sns:VC03_04885.
- Dihydropteroate + ATP + L-Glutamate -> ADP + Phosphate + H+ + Dihydrofolate in the cytosol. 7,8-dihydrofolate synthetase (EC 6.3.2.12, 6.3.2.17), encoded by sns:VC03_03945.